One subsystem of Gut microbiome atlas model msp_0318, a genome-scale metabolic model of Alistipes indistinctus (metagenomic species pangenome msp_0318): 3 reactions.
The model file names no subsystems; reactions are grouped by the subsystem or pathway that their identifiers have in BiGG, VMH, KEGG or MetaCyc, so a group may be only a fragment of its pathway.

1. cyclohexanol:NAD+ oxidoreductase, EC 1.1.1.90, 1.1.1.245
   NADH + H+ + Cyclohexanone → NAD + Hexalin  (cytosol)

2. epsilon-Caprolactone lactonohydrolase, EC 3.1.1.17
   H2O + 2-Oxepanone → H+ + 6-Hydroxyhexanoate  (cytosol)

3. dicarboxylate acyl-coa dehydrogenase (c6:0), EC 1.3.99.-
   FADH2 + 5-Carboxy-2-pentenoyl-CoA → FAD + Adipyl-CoA  (cytosol)

Subsystem: Caprolactam degradation